ABC transporters - Rhizobium sp. S41
KEGG pathway rhv02010
Organism: Rhizobium sp. S41 (Prokaryotes > Bacteria > Alphaproteobacteria > Rhizobium)
The steps and any description are KEGG's general ones. This genome's genes are matched to them by orthology.
Class: Environmental Information Processing > Membrane transport

The ATP-binding cassette (ABC) transporters form one of the largest known protein families, and are widespread in bacteria, archaea, and eukaryotes. They couple ATP hydrolysis to active transport of a wide variety of substrates such as ions, sugars, lipids, sterols, peptides, proteins, and drugs. The structure of a prokaryotic ABC transporter usually consists of three components; typically two integral membrane proteins each having six transmembrane segments, two peripheral proteins that bind and hydrolyze ATP, and a periplasmic (or lipoprotein) substrate-binding protein. Many of the genes for the three components form operons as in fact observed in many bacterial and archaeal genomes. On the other hand, in a typical eukaryotic ABC transporter, the membrane spanning protein and the ATP-binding protein are fused, forming a multi-domain protein with the membrane-spanning domain (MSD) and the nucleotide-binding domain (NBD).

## Interactions and regulation (reference wiring, genes placed by orthology)
- Key: -> activation, -| inhibition, => induced expression, =| repressed expression, --- binding, -+- dissociation, ..> indirect effect, -/- lost interaction, ... state change.
- Sulfate/Thiosulfate is linked to the complex of BA939_13325 [cysA]/BA939_24535 [cysA] + BA939_13320 [cysW]/BA939_24530 [cysW] + BA939_13315 [cysU]/BA939_24525 [cysU] + BA939_24520 [cysP] (relation type not given)
- Orthophosphate is linked to the complex of BA939_10785 [pstB] + BA939_10780 [pstA] + BA939_10775 [pstC] + BA939_10770 [pstS] (relation type not given)
- Nitrate/Nitrite/Cyanate is linked to the complex of BA939_21685 [nrtC] + BA939_21690 [nrtB] + BA939_21695 [nrtA] (relation type not given)
- Orthophosphoric monoester is linked to the complex of BA939_09595 [phnC] group (BA939_09595 [phnC], BA939_15895 [phnC], BA939_16100 [phnC], BA939_16360 [phnC], BA939_16565 [phnC]) + BA939_09580 [phnE] group (BA939_09580 [phnE], BA939_09585 [phnE], BA939_15905 [phnE], BA939_16110 [phnE], BA939_16370 [phnE], BA939_16575 [phnE]) + BA939_09590 [phnD] group (BA939_09590 [phnD], BA939_15900 [phnD], BA939_16105 [phnD], BA939_16365 [phnD], BA939_16570 [phnD]) (relation type not given)
- Capsular polysaccharide is linked to the complex of BA939_16000 [kpsM] + BA939_16005 [kpsT] + BA939_16010 [kpsE] (relation type not given)
- Alkanesulfonate is linked to the complex of BA939_20335 [ssuB]/BA939_22975 [ssuB]/BA939_26525 [ssuB] + BA939_20340 [ssuC]/BA939_22980 [ssuC]/BA939_26530 [ssuC] + BA939_04105 [ssuA] group (BA939_04105 [ssuA], BA939_18260 [ssuA], BA939_20345 [ssuA], BA939_22970 [ssuA], BA939_26535 [ssuA]) (relation type not given)
- 4-Amino-5-hydroxymethyl-2-methylpyrimidine/N-Formyl-4-amino-5-aminomethyl-2-methylpyrimidine is linked to the complex of BA939_18370 [thiX] + BA939_18375 [thiY] (relation type not given)
- Spermidine/Putrescine is linked to the complex of BA939_22615 [potA]/BA939_22705 [potA] + BA939_22605 [potB]/BA939_22700 [potB] + BA939_22610 [potC]/BA939_22695 [potC] + BA939_22600 [potD]/BA939_22710 [potD] (relation type not given)
- Thiamine is linked to the complex of BA939_08145 [thiQ] + BA939_08150 [thiP] + BA939_08155 [thiB] (relation type not given)
- Fe3+ is linked to the complex of BA939_04585 [afuC] group (BA939_04585 [afuC], BA939_10705 [afuC], BA939_19100 [afuC], BA939_19185 [afuC]) + BA939_04590 [afuB] group (BA939_04590 [afuB], BA939_10715 [afuB], BA939_11935 [afuB], BA939_19105 [afuB], BA939_19190 [afuB]) + BA939_04595 [afuA] group (BA939_04595 [afuA], BA939_06765 [afuA], BA939_09730 [afuA], BA939_10710 [afuA], BA939_19085 [afuA], BA939_19090 [afuA], BA939_19095 [afuA], BA939_19195 [afuA], BA939_19200 [afuA]) (relation type not given)
- Molybdate is linked to the complex of BA939_07425 [modC] + BA939_07420 [modB] + BA939_07415 [modA] (relation type not given)
- L-Amino acid is linked to the complex of BA939_02580 [aapP] + BA939_02575 [aapM] + BA939_02570 [aapQ] + BA939_02565 [aapJ] (relation type not given)
- Lipoprotein is linked to the complex of BA939_01245 [lolD] + BA939_01240 [lolC_E_F] (relation type not given)
- Putrescine is linked to the complex of BA939_11930 [potI] + BA939_11920 [potG] + BA939_11915 [potF] + BA939_11925 [potH] (relation type not given)
- Lipopolysaccharide is linked to the complex of BA939_10345 [lptB] + BA939_00415 [lptG] + BA939_00420 [lptF] (relation type not given)
- Heme is linked to the complex of BA939_08025 [ccmA] + BA939_08030 [ccmB] + BA939_08035 [ccmC] (relation type not given)
- Maltose/Maltodextrin is linked to BA939_07605 [malK] group (BA939_07605 [malK], BA939_18665 [malK], BA939_18940 [malK], BA939_25520 [malK], BA939_26465 [malK], BA939_26505 [malK], BA939_06970 [msmX], BA939_10625 [msmX], BA939_15820 [msmX], BA939_17590 [msmX], BA939_17790 [msmX], BA939_18130 [msmX], BA939_18345 [msmX], BA939_18705 [msmX], BA939_19240 [msmX], BA939_22985 [msmX]) (relation type not given)
- Betaine/Choline/L-Proline is linked to the complex of BA939_05820 [proV]/BA939_13675 [proV]/BA939_20870 [proV] + BA939_05825 [proW]/BA939_13680 [proW]/BA939_20865 [proW] + BA939_05830 [proX] group (BA939_05830 [proX], BA939_13685 [proX], BA939_17605 [proX], BA939_20860 [proX]) (relation type not given)
- Betaine/Choline/L-Proline is linked to the complex of BA939_09705 [opuA]/BA939_19320 [opuA] + BA939_09700 [opuBD] group (BA939_09700 [opuBD], BA939_09710 [opuBD], BA939_19325 [opuBD], BA939_19330 [opuBD]) + BA939_09715 [opuC]/BA939_19335 [opuC] (relation type not given)
- Galactose oligosaccharide/Cyclomaltodextrin/Maltodextrin is linked to BA939_07605 [malK] group (relation type not given)
- Hydroxyproline is linked to the complex of BA939_17460 [lhpP] + BA939_17455 [lhpM] + glnQ + BA939_17450 [lhpN] (relation type not given)
- L-Valine/L-Leucine/L-Isoleucine is linked to the complex of BA939_06545 [livF] group (BA939_06545 [livF], BA939_17620 [livF], BA939_20475 [livF], BA939_25835 [livF]) + BA939_06550 [livG] group (BA939_06550 [livG], BA939_17625 [livG], BA939_20480 [livG], BA939_25840 [livG]) + BA939_06555 [livM] group (BA939_06555 [livM], BA939_17630 [livM], BA939_20465 [livM], BA939_25845 [livM]) + BA939_00500 [livH] group (BA939_00500 [livH], BA939_06560 [livH], BA939_17635 [livH], BA939_20470 [livH], BA939_25850 [livH]) + BA939_03855 [livK] group (BA939_03855 [livK], BA939_05805 [livK], BA939_06535 [livK], BA939_17640 [livK], BA939_20485 [livK], BA939_25855 [livK]) (relation type not given)
- Melibiose/Raffinose/Isomaltotriose is linked to the complex of BA939_06970 [msmX] group (BA939_06970 [msmX], BA939_10625 [msmX], BA939_15820 [msmX], BA939_17590 [msmX], BA939_17790 [msmX], BA939_18130 [msmX], BA939_18345 [msmX], BA939_18705 [msmX], BA939_19240 [msmX], BA939_22985 [msmX]) + BA939_18135 [msmG] + BA939_18140 [msmF] + BA939_18145 [msmE] (relation type not given)
- Lactose/L-Arabinose is linked to the complex of BA939_26280 [lacK] + BA939_26275 [lacG] + BA939_26270 [lacF] + BA939_26265 [lacE] (relation type not given)
- Mannitol/D-Sorbitol is linked to the complex of BA939_07605 [malK] group + BA939_25515 [smoG] + BA939_25510 [smoF] + BA939_25505 [smoE] (relation type not given)
- D-Methionine is linked to the complex of BA939_25685 [metN] + BA939_25690 [metI] + BA939_25695 [metQ] (relation type not given)
- Urea is linked to the complex of BA939_06470 [urtE] + BA939_06480 [urtD] + BA939_06485 [urtC] + BA939_06490 [urtB] + BA939_06495 [urtA] (relation type not given)
- Sucrose/Maltose/alpha,alpha-Trehalose is linked to the complex of BA939_11820 [aglE] + BA939_11840 [aglK] group (BA939_11840 [aglK], BA939_06970 [msmX], BA939_10625 [msmX], BA939_15820 [msmX], BA939_17590 [msmX], BA939_17790 [msmX], BA939_18130 [msmX], BA939_18345 [msmX], BA939_18705 [msmX], BA939_19240 [msmX], BA939_22985 [msmX]) + BA939_11830 [aglG] + BA939_11825 [aglF] (relation type not given)
- Pectate/D-Galacturonate is linked to the complex of BA939_26365 [togA] + BA939_26360 [togN] + BA939_26355 [togM] + BA939_26370 [togB] (relation type not given)
- Digalacturonate is linked to the complex of BA939_18945 [aguG] + BA939_18950 [aguF] + BA939_18955 [aguE] (relation type not given)
- Oligopeptide is linked to the complex of BA939_21405 [oppF] + BA939_21400 [oppC] + BA939_21395 [oppB] + BA939_21390 [oppA] (relation type not given)
- Dipeptide/Heme/5-Aminolevulinate is linked to the complex of BA939_20515 [dppF] + dppD + BA939_20525 [dppC] + BA939_20530 [dppB] + BA939_20535 [dppA] (relation type not given)
- alpha,alpha-Trehalose/Maltose is linked to the complex of BA939_18665 [malK] group (BA939_07605 [malK], BA939_18665 [malK], BA939_18940 [malK], BA939_25520 [malK], BA939_26465 [malK], BA939_26505 [malK]) + BA939_18360 [thuG]/BA939_18660 [thuG] + BA939_18355 [thuF]/BA939_18655 [thuF] + BA939_18350 [thuE]/BA939_18650 [thuE] (relation type not given)
- Cellobiose is linked to BA939_06970 [msmX] group (relation type not given)
- alpha-1,5-L-Arabinobiose/alpha-1,5-L-Arabinotriose/alpha-1,5-L-Arabinotetraose is linked to BA939_06970 [msmX] group (relation type not given)
- Chitobiose is linked to BA939_06970 [msmX] group (relation type not given)
- Phospholipid is linked to the complex of BA939_02855 [mlaF] + BA939_02860 [mlaE] + BA939_02850 [mlaD] (relation type not given)
- Coelichelin/Fe-enterobactin is linked to the complex of BA939_17675 [fagD] + BA939_17670 [fepD] + BA939_17660 [fepC] + BA939_17665 [fepG] (relation type not given)
- Fe(III)hydroxamate is linked to the complex of BA939_20970 [fhuD] + BA939_20965 [fhuB] + BA939_20960 [fhuC] (relation type not given)
- D-Glucose/D-Mannose is linked to the complex of BA939_06970 [msmX] group + BA939_18710 [gtsC] + BA939_18715 [gtsB] + BA939_18720 [gtsA] (relation type not given)
- Adenosine/Inosine/Uridine is linked to the complex of BA939_03625 [bmpA]/BA939_09370 [bmpA] + BA939_03630 [nupC]/BA939_09385 [nupC] + BA939_03640 [nupA]/BA939_09375 [nupA] + BA939_03635 [nupB]/BA939_09380 [nupB] (relation type not given)
- Zinc cation is linked to the complex of BA939_01920 [znuC] + BA939_01925 [znuB] + BA939_01915 [znuA] (relation type not given)
- Fe2+/Manganese is linked to the complex of BA939_25600 [sitB] + BA939_25590 [sitD] + BA939_25595 [sitC] + BA939_25605 [sitA] (relation type not given)
- D-Xylose is linked to the complex of BA939_24215 [xylG] + BA939_24210 [xylH] + BA939_24205 [xylF] (relation type not given)
- AI-2/D-Ribose/D-Xylose is linked to the complex of BA939_08670 [rbsA] group (BA939_08670 [rbsA], BA939_19165 [rbsA], BA939_20925 [rbsA], BA939_21570 [rbsA], BA939_25115 [rbsA], BA939_26100 [rbsA]) + BA939_08665 [rbsC] group (BA939_08665 [rbsC], BA939_19160 [rbsC], BA939_20930 [rbsC], BA939_20935 [rbsC], BA939_21565 [rbsC], BA939_25120 [rbsC], BA939_25125 [rbsC], BA939_26105 [rbsC]) + BA939_08660 [rbsB] group (BA939_08660 [rbsB], BA939_19170 [rbsB], BA939_20920 [rbsB], BA939_21575 [rbsB], BA939_25110 [rbsB], BA939_26110 [rbsB]) (relation type not given)
- D-Galactofuranose is linked to the complex of BA939_18055 [ytfQ] + BA939_18060 [ytfR] + BA939_18065 [ytfT]/BA939_18070 [ytfT] (relation type not given)
- Biotin is linked to the complex of BA939_12685 [bioN] + BA939_12690 [bioM] + BA939_12680 [bioY] (relation type not given)
- D-Fructose is linked to the complex of BA939_09060 [frcA] + BA939_09055 [frcC] + BA939_09050 [frcB] (relation type not given)
- D-Rhamnose is linked to the complex of BA939_24590 [rhaT] + BA939_24580 [rhaQ] + BA939_24585 [rhaP] + BA939_24595 [rhaS] (relation type not given)
- Biotin is linked to BA939_12680 [bioY] (relation type not given)
- sn-Glycerol 3-phosphate is linked to the complex of ugpC/BA939_26545 [ugpC] + BA939_10215 [ugpE]/BA939_26160 [ugpE]/BA939_26550 [ugpE] + BA939_10210 [ugpA]/BA939_26165 [ugpA]/BA939_26555 [ugpA] + BA939_10205 [ugpB]/BA939_26170 [ugpB]/BA939_26560 [ugpB] (relation type not given)
- myo-Inositol is linked to the complex of BA939_18830 [inositol transport system ATP-binding protein] + BA939_18825 [inositol transport system permease protein] + BA939_18835 [inositol transport system substrate-binding protein]/BA939_26005 [inositol transport system substrate-binding protein] (relation type not given)
- Glycerol is linked to the complex of BA939_21650 [glpS] + BA939_21635 [glpQ] + BA939_21640 [glpP] + BA939_21625 [glpV] + BA939_21645 [glpT] (relation type not given)

## Genes
- BA939_24520: thiosulfate transporter subunit [K02048]
- BA939_13310: sulfate transporter subunit [K23163]
- BA939_13315: sulfate ABC transporter permease subunit CysT [K02046]
- BA939_24525: sulfate ABC transporter permease subunit CysT [K02046]
- BA939_13320: sulfate ABC transporter permease subunit CysW [K02047]
- BA939_24530: sulfate ABC transporter permease subunit CysW [K02047]
- BA939_13325: sulfate ABC transporter ATP-binding protein [K02045; EC 7.3.2.3]
- BA939_24535: sulfate ABC transporter ATP-binding protein [K02045; EC 7.3.2.3]
- BA939_21695: bicarbonate-binding protein [K15576]
- BA939_21690: nitrate ABC transporter, permease protein [K15577]
- BA939_21685: nitrate ABC transporter ATP-binding protein [K15578; EC 7.3.2.4]
- BA939_04105: ABC transporter substrate-binding protein [K15553]
- BA939_18260: ABC transporter [K15553]
- BA939_20345: ABC transporter substrate-binding protein [K15553]
- BA939_22970: hypothetical protein [K15553]
- BA939_26535: aliphatic sulfonate ABC transporter [K15553]
- BA939_20340: ABC transporter permease [K15554]
- BA939_22980: ABC transporter permease [K15554]
- BA939_26530: ABC transporter permease [K15554]
- BA939_20335: aliphatic sulfonate ABC transporter ATP-binding protein [K15555; EC 7.6.2.14]
- BA939_22975: mannosyltransferase [K15555; EC 7.6.2.14]
- BA939_26525: sulfonate ABC transporter ATP-binding protein [K15555; EC 7.6.2.14]
- BA939_18375: ABC transporter ATP-binding protein [K15598]
- BA939_18370: ABC transporter permease [K15599]
- BA939_07415: molybdate ABC transporter substrate-binding protein [K02020]
- BA939_07420: molybdate ABC transporter permease [K02018]
- BA939_07425: molybdenum ABC transporter ATP-binding protein [K02017; EC 7.3.2.5]
- BA939_04595: ABC transporter substrate-binding protein [K02012]
- BA939_06765: iron ABC transporter [K02012]
- BA939_09730: iron ABC transporter substrate-binding protein [K02012]
- BA939_10710: iron ABC transporter substrate-binding protein [K02012]
- BA939_19085: ABC transporter substrate-binding protein [K02012]
- BA939_19090: ABC transporter substrate-binding protein [K02012]
- BA939_19095: ABC transporter substrate-binding protein [K02012]
- BA939_19195: iron ABC transporter substrate-binding protein [K02012]
- BA939_19200: iron ABC transporter substrate-binding protein [K02012]
- BA939_04590: ABC transporter permease [K02011]
- BA939_10715: iron ABC transporter permease [K02011]
- BA939_11935: iron ABC transporter permease [K02011]
- BA939_19105: ABC transporter permease [K02011]
- BA939_19190: iron ABC transporter permease [K02011]
- BA939_04585: ABC transporter ATP-binding protein [K02010; EC 7.2.2.7]
- BA939_10705: iron ABC transporter ATP-binding protein [K02010; EC 7.2.2.7]
- BA939_19100: ABC transporter ATP-binding protein [K02010; EC 7.2.2.7]
- BA939_19185: sugar ABC transporter substrate-binding protein [K02010; EC 7.2.2.7]
- BA939_08155: thiamine ABC transporter substrate binding subunit [K02064]
- BA939_08150: thiamine/thiamine pyrophosphate ABC transporter permease ThiP [K02063]
- BA939_08145: thiamine ABC transporter ATP-binding protein [K02062; EC 7.6.2.15]
- BA939_22600: spermidine/putrescine ABC transporter substrate-binding protein [K11069]
- BA939_22710: spermidine/putrescine ABC transporter substrate-binding protein [K11069]
- BA939_22610: spermidine/putrescine ABC transporter permease [K11070]
- BA939_22695: spermidine/putrescine ABC transporter permease [K11070]
- BA939_22605: spermidine/putrescine ABC transporter permease [K11071]
- BA939_22700: spermidine/putrescine ABC transporter permease [K11071]
- BA939_22615: spermidine/putrescine ABC transporter ATP-binding protein [K11072; EC 7.6.2.11]
- BA939_22705: Fe3+/spermidine/putrescine ABC transporter ATP-binding protein [K11072; EC 7.6.2.11]
- BA939_11915: spermidine/putrescine ABC transporter substrate-binding protein PotF [K11073]
- BA939_11930: putrescine ABC transporter permease PotI [K11074]
- BA939_11925: putrescine/spermidine ABC transporter permease [K11075]
- BA939_11920: ABC transporter ATP-binding protein [K11076; EC 7.6.2.16]
- BA939_05830: glycine/betaine ABC transporter substrate-binding protein [K02002]
- BA939_13685: ABC transporter substrate-binding protein [K02002]
- BA939_17605: glycine/betaine ABC transporter substrate-binding protein [K02002]
- BA939_20860: ABC transporter substrate-binding protein [K02002]
- BA939_05825: choline ABC transporter permease subunit [K02001]
- BA939_13680: ABC transporter permease [K02001]
- BA939_20865: ABC transporter permease [K02001]
- BA939_05820: choline ABC transporter ATP-binding protein [K02000; EC 7.6.2.9]
- BA939_13675: proline/glycine betaine ABC transporter ATP-binding protein [K02000; EC 7.6.2.9]
- BA939_20870: proline/glycine betaine ABC transporter ATP-binding protein [K02000; EC 7.6.2.9]
- BA939_09715: ABC transporter permease [K05845]
- BA939_19335: glycine/betaine ABC transporter substrate-binding protein [K05845]
- BA939_09700: ABC transporter [K05846]
- BA939_09710: ABC transporter permease [K05846]
- BA939_19325: ABC transporter permease [K05846]
- BA939_19330: ABC transporter permease [K05846]
- BA939_09705: amino acid ABC transporter ATP-binding protein [K05847; EC 7.6.2.9]
- BA939_19320: glycine/betaine ABC transporter ATP-binding protein [K05847; EC 7.6.2.9]
- BA939_07605: ABC transporter ATP-binding protein [K10111; EC 7.5.2.-]
- BA939_18665: sugar ABC transporter ATP-binding protein [K10111; EC 7.5.2.-]
- BA939_18940: sugar ABC transporter ATP-binding protein [K10111; EC 7.5.2.-]
- BA939_25520: sugar ABC transporter ATP-binding protein [K10111; EC 7.5.2.-]
- BA939_26465: sugar ABC transporter ATP-binding protein [K10111; EC 7.5.2.-]
- BA939_26505: sugar ABC transporter ATP-binding protein [K10111; EC 7.5.2.-]
- BA939_06970: sugar ABC transporter ATP-binding protein [K10112; EC 7.5.2.-]
- BA939_10625: glycerol-3-phosphate ABC transporter ATP-binding protein [K10112; EC 7.5.2.-]
- BA939_15820: glycerol-3-phosphate ABC transporter ATP-binding protein [K10112; EC 7.5.2.-]
- BA939_17590: sugar ABC transporter ATP-binding protein [K10112; EC 7.5.2.-]
- BA939_17790: sugar ABC transporter ATP-binding protein [K10112; EC 7.5.2.-]
- BA939_18130: ABC transporter [K10112; EC 7.5.2.-]
- BA939_18345: glycerol-3-phosphate ABC transporter ATP-binding protein [K10112; EC 7.5.2.-]
- BA939_18705: ABC transporter ATP-binding protein [K10112; EC 7.5.2.-]
- BA939_19240: glycerol-3-phosphate ABC transporter ATP-binding protein [K10112; EC 7.5.2.-]
- BA939_22985: glycerol-3-phosphate ABC transporter ATP-binding protein [K10112; EC 7.5.2.-]
- BA939_18145: ABC transporter substrate-binding protein [K10117]
- BA939_18140: sugar ABC transporter permease [K10118]
- BA939_18135: thiamine ABC transporter ATP-binding protein [K10119]
- BA939_26265: ABC transporter substrate-binding protein [K10188]
- BA939_26270: lactose ABC transporter permease [K10189]
- BA939_26275: ABC transporter permease [K10190]
- BA939_26280: sugar ABC transporter ATP-binding protein [K10191]
- BA939_25505: sugar ABC transporter substrate-binding protein [K10227]
- BA939_25510: sugar ABC transporter permease [K10228]
- BA939_25515: sugar ABC transporter permease [K10229]
- BA939_11820: alpha-glucoside ABC transporter substrate-binding protein [K10232]
- BA939_11825: alpha-glucoside ABC transporter permease [K10233]
- BA939_11830: alpha-glucoside ABC transporter permease [K10234]
- BA939_11840: ABC transporter ATP-binding protein [K10235]
- BA939_26370: sugar ABC transporter substrate-binding protein [K10192]
- BA939_26355: sugar ABC transporter permease [K10193]
- BA939_26360: sugar ABC transporter permease [K10194]
- BA939_26365: sugar ABC transporter ATP-binding protein [K10195]
- BA939_18955: ABC transporter substrate-binding protein [K17241]
- BA939_18950: sugar ABC transporter permease [K17242]
- BA939_18945: ABC transporter permease [K17243]
- BA939_18350: sugar ABC transporter substrate-binding protein [K10236]
- BA939_18650: ABC transporter substrate-binding protein [K10236]
- BA939_18355: sugar ABC transporter permease [K10237]
- BA939_18655: sugar ABC transporter permease [K10237]
- BA939_18360: sugar ABC transporter permease [K10238]
- BA939_18660: sugar ABC transporter permease [K10238]
- BA939_06155: sugar ABC transporter substrate-binding protein [K10546]
- BA939_06145: ABC transporter permease [K10547]
- BA939_06150: ABC transporter ATP-binding protein [K10548; EC 7.5.2.-]
- BA939_02850: organic solvent ABC transporter substrate-binding protein [K02067]
- BA939_02860: organic solvent ABC transporter permease [K02066]
- BA939_02855: ABC transporter ATP-binding protein [K02065]
- BA939_03625: BMP family ABC transporter substrate-binding protein [K07335]
- BA939_09370: BMP family ABC transporter substrate-binding protein [K07335]
- BA939_03635: sugar ABC transporter permease [K23535]
- BA939_09380: sugar ABC transporter permease [K23535]
- BA939_03630: ABC transporter permease [K23536]
- BA939_09385: sugar ABC transporter permease [K23536]
- BA939_03640: ABC transporter [K23537]
- BA939_09375: heme ABC transporter ATP-binding protein [K23537]
- BA939_18720: ABC transporter substrate-binding protein [K17315]
- BA939_18715: sugar ABC transporter permease [K17316]
- BA939_18710: sugar ABC transporter permease [K17317]
- BA939_08660: LacI family transcriptional regulator [K10439]
- BA939_19170: LacI family transcriptional regulator [K10439]
- BA939_20920: ABC transporter substrate-binding protein [K10439]
- BA939_21575: transporter [K10439]
- BA939_25110: sugar ABC transporter substrate-binding protein [K10439]
- BA939_26110: ABC transporter substrate-binding protein [K10439]
- BA939_08665: ribose ABC transporter permease [K10440]
- BA939_19160: ribose ABC transporter permease [K10440]
- BA939_20930: ABC transporter permease [K10440]
- BA939_20935: ABC transporter permease [K10440]
- BA939_21565: ABC transporter permease [K10440]
- BA939_25120: sugar ABC transporter permease [K10440]
- BA939_25125: sugar ABC transporter permease [K10440]
- BA939_26105: ABC transporter permease [K10440]
- BA939_08670: D-xylose ABC transporter ATP-binding protein [K10441; EC 7.5.2.7]
- BA939_19165: ribonucleotide-diphosphate reductase subunit alpha [K10441; EC 7.5.2.7]
- BA939_20925: ABC transporter ATP-binding protein [K10441; EC 7.5.2.7]
- BA939_21570: D-xylose ABC transporter ATP-binding protein [K10441; EC 7.5.2.7]
- BA939_25115: sugar ABC transporter ATP-binding protein [K10441; EC 7.5.2.7]
- BA939_26100: ABC transporter ATP-binding protein [K10441; EC 7.5.2.7]
- BA939_18055: sugar ABC transporter substrate-binding protein [K23508]
- BA939_18065: sugar ABC transporter permease [K23509]
- BA939_18070: sugar ABC transporter permease YjfF [K23509]
- BA939_18060: sugar ABC transporter ATP-binding protein [K10820; EC 7.5.2.9]
- BA939_24205: D-xylose ABC transporter substrate-binding protein [K10543]
- BA939_24210: sugar ABC transporter permease [K10544]
- BA939_24215: ABC transporter ATP-binding protein [K10545; EC 7.5.2.10]
- BA939_09050: sugar ABC transporter [K10552]
- BA939_09055: ABC transporter permease [K10553]
- BA939_09060: sugar ABC transporter ATP-binding protein [K10554]
- BA939_24595: rhamnose ABC transporter substrate-binding protein [K10559]
- BA939_24585: branched-chain amino acid ABC transporter permease [K10560]
- BA939_24580: branched-chain amino acid ABC transporter permease [K10561]
- BA939_24590: D-xylose ABC transporter ATP-binding protein [K10562; EC 7.5.2.-]
- BA939_18835: rhizopine-binding protein [K17213]
- BA939_26005: rhizopine-binding protein [K17213]
- BA939_18825: ABC transporter [K17214]
- BA939_18830: D-xylose ABC transporter ATP-binding protein [K17215]
- BA939_21625: ABC transporter substrate-binding protein [K17321]
- BA939_21640: ABC transporter permease [K17322]
- BA939_21635: sugar ABC transporter permease [K17323]
- BA939_21650: ABC transporter ATP-binding protein [K17324]
- BA939_21645: ABC transporter ATP-binding protein [K17325]
- BA939_10205: glycerol 3-phosphate ABC transporter substrate-binding protein [K05813]
- BA939_26170: sn-glycerol-3-phosphate ABC transporter substrate-binding protein [K05813]
- BA939_26560: glycerol 3-phosphate ABC transporter [K05813]
- BA939_10210: glycerol-3-phosphate transporter permease [K05814]
- BA939_26165: glycerol-3-phosphate transporter permease [K05814]
- BA939_26555: glycerol-3-phosphate transporter permease [K05814]
- BA939_10215: glycerol-3-phosphate ABC transporter permease [K05815]
- BA939_26160: glycerol-3-phosphate transporter [K05815]
- BA939_26550: ABC transporter permease [K05815]
- ugpC (BA939_10220): sn-glycerol-3-phosphate ABC transporter ATP-binding protein UgpC [K05816; EC 7.6.2.10]
- ugpC (BA939_26155): sn-glycerol-3-phosphate ABC transporter ATP-binding protein UgpC [K05816; EC 7.6.2.10]
- BA939_26545: sn-glycerol-3-phosphate ABC transporter ATP-binding protein UgpC [K05816; EC 7.6.2.10]
- BA939_10770: phosphonate ABC transporter substrate-binding protein [K02040]
- BA939_10775: phosphate ABC transporter permease subunit PstC [K02037]
- BA939_10780: phosphate ABC transporter, permease protein PstA [K02038]
- BA939_10785: phosphate ABC transporter ATP-binding protein [K02036; EC 7.3.2.1]
- BA939_09590: phosphonate ABC transporter substrate-binding protein [K02044]
- BA939_15900: phosphate ABC transporter substrate-binding protein [K02044]
- BA939_16105: phosphate ABC transporter substrate-binding protein [K02044]
- BA939_16365: phosphate ABC transporter substrate-binding protein [K02044]
- BA939_16570: phosphate ABC transporter substrate-binding protein [K02044]
- BA939_09580: phosphonate ABC transporter, permease protein PhnE [K02042]
- BA939_09585: phosphonate ABC transporter, permease protein PhnE [K02042]
- BA939_15905: phosphonate ABC transporter, permease protein PhnE [K02042]
- BA939_16110: phosphonate ABC transporter, permease protein PhnE [K02042]
- BA939_16370: phosphonate ABC transporter, permease protein PhnE [K02042]
- BA939_16575: phosphonate ABC transporter, permease protein PhnE [K02042]
- BA939_09595: phosphonate ABC transporter ATP-binding protein [K02041; EC 7.3.2.2]
- BA939_15895: phosphonate ABC transporter ATP-binding protein [K02041; EC 7.3.2.2]
- BA939_16100: phosphonate ABC transporter ATP-binding protein [K02041; EC 7.3.2.2]
- BA939_16360: phosphonate ABC transporter ATP-binding protein [K02041; EC 7.3.2.2]
- BA939_16565: phosphonate ABC transporter ATP-binding protein [K02041; EC 7.3.2.2]
- BA939_02565: amino acid ABC transporter substrate-bindnig protein [K09969]
- BA939_02570: amino acid ABC transporter permease [K09970]
- BA939_02575: amino acid ABC transporter permease [K09971]
- BA939_02580: ABC transporter ATP-binding protein [K09972; EC 7.4.2.1]
- BA939_17460: amino acid ABC transporter substrate-binding protein [K23061]
- BA939_17455: ABC transporter permease [K23062]
- BA939_17450: amino acid ABC transporter [K23063]
- glnQ (BA939_17445): glutamine ABC transporter ATP-binding protein [K23064; EC 7.4.2.1]
- BA939_03855: amino acid ABC transporter [K01999]
- BA939_05805: branched chain amino acid ABC transporter substrate-binding protein [K01999]
- BA939_06535: branched chain amino acid ABC transporter substrate-binding protein [K01999]
- BA939_17640: twin-arginine translocation pathway signal protein [K01999]
- BA939_20485: ABC transporter permease [K01999]
- BA939_25855: amino acid-binding protein [K01999]
- BA939_00500: branched-chain amino acid ABC transporter permease [K01997]
- BA939_06560: branched-chain amino acid ABC transporter permease LivH [K01997]
- BA939_17635: branched-chain amino acid ABC transporter permease [K01997]
- BA939_20470: ABC transporter permease [K01997]
- BA939_25850: ABC transporter permease [K01997]
- BA939_06555: branched-chain amino acid ABC transporter permease [K01998]
- BA939_17630: ABC transporter permease [K01998]
- BA939_20465: ABC transporter permease [K01998]
- BA939_25845: branched-chain amino acid ABC transporter permease [K01998]
- BA939_06550: ABC transporter ATP-binding protein [K01995]
- BA939_17625: ABC transporter ATP-binding protein [K01995]
- BA939_20480: ABC transporter ATP-binding protein [K01995]
- BA939_25840: branched-chain amino acid ABC transporter ATP-binding protein [K01995]
- BA939_06545: ABC transporter ATP-binding protein [K01996]
- BA939_17620: ABC transporter ATP-binding protein [K01996]
- BA939_20475: ABC transporter ATP-binding protein [K01996]
- BA939_25835: ABC transporter ATP-binding protein [K01996]
- BA939_25695: metal ABC transporter substrate-binding protein [K02073]
- BA939_25690: DL-methionine transporter permease subunit [K02072]
- BA939_25685: methionine ABC transporter ATP-binding protein [K02071]
- BA939_06495: urea ABC transporter substrate-binding protein [K11959]
- BA939_06490: urea ABC transporter permease subunit UrtB [K11960]
- BA939_06485: urea ABC transporter permease subunit UrtC [K11961]
- BA939_06480: urea ABC transporter ATP-binding protein UrtD [K11962]
- BA939_06470: urea ABC transporter ATP-binding subunit UrtE [K11963]
- BA939_21390: ABC transporter substrate-binding protein [K15580]
- BA939_21395: ABC transporter [K15581]
- BA939_21400: peptide ABC transporter permease [K15582]
- BA939_21405: microcin ABC transporter ATP-binding protein [K10823]
- BA939_20535: peptide ABC transporter substrate-binding protein [K12368]
- BA939_20530: peptide ABC transporter permease [K12369]
- BA939_20525: dipeptide ABC transporter permease DppC [K12370]
- dppD (BA939_20520): dipeptide ABC transporter ATP-binding protein DppD [K12371]
- BA939_20515: peptide ABC transporter ATP-binding protein [K12372]
- BA939_09660: hypothetical protein [K13893]
- BA939_09665: microcin ABC transporter permease [K13894]
- BA939_09670: peptide ABC transporter permease [K13895]
- BA939_09675: microcin ABC transporter ATP-binding protein [K13896]
- BA939_17675: ABC transporter substrate-binding protein [K25286]
- BA939_17670: iron ABC transporter permease [K23186]
- BA939_17665: ABC transporter permease [K23187]
- BA939_17660: iron dicitrate ABC transporter ATP-binding protein [K23188; EC 7.2.2.17, 7.2.2.-]
- BA939_20970: amino acid ABC transporter substrate-binding protein [K23227]
- BA939_20965: Fe3+-hydroxamate ABC transporter permease FhuB [K23228]
- BA939_20960: iron-hydroxamate transporter ATP-binding subunit [K10829; EC 7.2.2.16]
- BA939_01915: zinc ABC transporter substrate-binding protein [K09815]
- BA939_01925: hypothetical protein [K09816]
- BA939_01920: zinc ABC transporter ATP-binding protein [K09817; EC 7.2.2.20]
- BA939_25605: iron ABC transporter substrate-binding protein [K11604]
- BA939_25595: hypothetical protein [K11605]
- BA939_25590: hypothetical protein [K11606]
- BA939_25600: manganese/iron transporter ATP-binding protein [K11607]
- BA939_12680: BioY family transporter [K03523]
- BA939_12685: transporter [K16783]
- BA939_12690: cobalt ABC transporter ATP-binding protein [K16784; EC 7.6.2.-]
- BA939_16010: RkpR, polysaccharide export protein [K10107]
- BA939_16000: sugar ABC transporter [K09688]
- BA939_16005: ABC transporter ATP-binding protein [K09689; EC 7.6.2.12]
- BA939_01240: multidrug ABC transporter substrate-binding protein [K09808]
- BA939_01245: ABC transporter [K09810; EC 7.6.2.-]
- BA939_08040: heme exporter protein CcmD [K02196]
- BA939_08035: heme transporter HemC [K02195]
- BA939_08030: heme exporter protein CcmB [K02194]
- BA939_08025: heme ABC exporter, ATP-binding protein CcmA [K02193; EC 7.6.2.5]
- BA939_00420: LPS export ABC transporter permease LptF [K07091]
- BA939_00415: LPS export ABC transporter permease LptG [K11720]
- BA939_10345: LPS export ABC transporter ATP-binding protein [K06861; EC 7.5.2.5]
- BA939_24055: cell division protein FtsX [K09811]
- BA939_24060: cell division ATP-binding protein FtsE [K09812]
- BA939_17990: ABC transporter ATP-binding protein [K11085; EC 7.5.2.6]
- BA939_26045: peptidase C39 [K11004]
- BA939_00205: metal ABC transporter permease [K24821]
- BA939_05620: multidrug ABC transporter ATP-binding protein [K18893]
- BA939_05625: multidrug ABC transporter ATP-binding protein [K18893]
- BA939_18535: ABC transporter ATP-binding protein [K12536]
- BA939_18990: type I secretion protein [K12536]
- BA939_25185: type I secretion protein [K12536]
- BA939_20655: ABC transporter ATP-binding protein [K16012]
- BA939_20660: thiol reductant ABC exporter subunit CydD [K16013]
- BA939_16770: ABC transporter ATP-binding protein [K02471]
- BA939_21485: glycosyl transferase family 1 [K02471]
